One subsystem of AGORA2 Acinetobacter baumannii AB 2008 15 69, a genome-scale metabolic model of Acinetobacter baumannii AB 2008 15 69, version 2.01: 15 reactions and 7 genes.

reaction | equation | compartment | EC | gene rule | PMID
8-amino-7-oxononanoate synthase | L-alanine + H+ + Pimeloyl-CoA <=> 8-Amino-7-oxononanoate + CO2 + CoA | cytosol | 2.3.1.47 | - | -
adenosylmethionine-8-amino-7-oxononanoate transaminase | 8-Amino-7-oxononanoate + S-Adenosyl-L-methionine <=> S-Adenosyl-4-methylthio-2-oxobutanoate + 7,8-Diaminononanoate | cytosol | 2.6.1.62 | 1221258.3.3711.peg | -
dethiobiotin synthase | ATP + CO2 + 7,8-Diaminononanoate => ADP + Dethiobiotin + 3 H+ + phosphate | cytosol | 6.3.3.3 | 1221258.3.3708.peg | -
Biotin synthase | S-Adenosyl-L-methionine + Dethiobiotin + Sulfur => Biotin + 5-Deoxyadenosine + H+ + L-methionine | cytosol | 2.8.1.6 | 1221258.3.2712.peg | -
biotin-carboxyl-carrier-protein:carbon-dioxide ligase (ADP-forming) | Holocarboxylase (biotin covalent bound to Lys residue of apoC) + ATP + Bicarbonate => ADP + Carboxybiotin-carboxyl-carrier protein + H+ + phosphate | cytosol | - | (B754_RS0112235 or B754_RS0108670) and (B754_RS0108675 or B754_RS0112235) and unknown genes | -
Malonyl-CoA methyltransferase BioC | S-Adenosyl-L-methionine + Malonyl-CoA => S-Adenosyl-L-homocysteine + Malonyl-CoA methyl ester | cytosol | 2.1.1.197 | - | -
Malonyl-CoA condensation catalyzed by FabH | H+ + Malonyl-[acyl-carrier protein] + Malonyl-CoA methyl ester => 3-ketoglutaryl-ACP methyl ester + CO2 + CoA | cytosol | - | - | -
3-ketoacyl-ACP-reductase (FabG) | 3-ketoglutaryl-ACP methyl ester + H+ + NADPH => 3-hydroxyglutaryl-ACP methyl ester + NADP+ | cytosol | - | - | -
3-hydroxyacyl-ACP-dehydratase (FabZ) | 3-hydroxyglutaryl-ACP methyl ester => Enoylglutaryl-ACP methyl ester + H2O | cytosol | - | - | -
Enoyl-ACP-reductase (FabI) | Enoylglutaryl-ACP methyl ester + H+ + NADPH => Glutaryl-ACP methyl ester + NADP+ | cytosol | - | - | -
Glutaryl-ACP condensation catalyzed by FabB or FabF | Glutaryl-ACP methyl ester + H+ + Malonyl-[acyl-carrier protein] => 3-ketopimeloyl-ACP methyl ester + acyl carrier protein + CO2 | cytosol | - | - | -
3-ketoacyl-ACP-reductase (FabG) | 3-ketopimeloyl-ACP methyl ester + H+ + NADPH => 3-hydroxypimeloyl-ACP methyl ester + NADP+ | cytosol | - | - | -
3-hydroxyacyl-ACP-dehydratase (FabZ) | 3-hydroxypimeloyl-ACP methyl ester => Enoylpimeloyl-ACP methyl ester + H2O | cytosol | - | - | -
Enoyl-ACP-reductase (FabI) | Enoylpimeloyl-ACP methyl ester + H+ + NADPH => NADP+ + Pimeloyl-ACP methyl ester | cytosol | - | - | -
Cleavage of ester from pimeloyl-ACP methyl ester (BioH) | H2O + Pimeloyl-ACP methyl ester => H+ + methanol + Pimeloyl-ACP | cytosol | 3.1.1.85 | 1221258.3.3712_6.peg | -

Genes: 1221258.3.3711.peg, B754_RS0112235, B754_RS0108670, B754_RS0108675, 1221258.3.2712.peg, 1221258.3.3708.peg, 1221258.3.3712_6.peg

Subsystem: Biotin metabolism